One subsystem of Lreu_draft_3 (Lactobacillus_reuteri_MM41A_GEM), a genome-scale metabolic model of Limosilactobacillus reuteri: 3 reactions and 1 gene.
The model file names no subsystems; reactions are grouped by the subsystem or pathway that their identifiers have in BiGG, VMH, KEGG or MetaCyc, so a group may be only a fragment of its pathway.

1. (R,R)-butanediol dehydrogenase, EC 1.1.1.4
   (R,R)-2,3-Butanediol + NAD+ ⇌ R Acetoin + H+ + NADH  (cytosol)
   Genes: MBLCLPDI_01601

2. Acetoin dehydrogenase, EC 1.1.1.303
   R Acetoin + NAD+ ⇌ Diacetyl + H+ + NADH  (cytosol)
   Genes: MBLCLPDI_01601

3. HCO3 equilibration reaction, EC 4.2.1.1
   CO2 + H2O ⇌ H+ + Bicarbonate  (cytosol)

Subsystem: Butanoate metabolism